Folate metabolism in Acinetobacter baumannii 1656 2
Subsystem of AGORA2 Acinetobacter baumannii 1656 2, a genome-scale metabolic model of Acinetobacter baumannii 1656 2, version 2.01. It holds 25 reactions and 21 genes.

reaction | equation | compartment | EC | gene rule | PMID
ADCS: 4-amino-4-deoxychorismate synthase | chorismate + L-glutamine -> 4-amino-4-deoxychorismate + L-glutamate | cytosol | 2.6.1.85 | 696749.3.2699_21.peg or 696749.3.674_22.peg | -
ADCL: 4-aminobenzoate synthase | 4-amino-4-deoxychorismate -> 4-Aminobenzoate + H+ + Pyruvate | cytosol | 4.1.3.38 | 696749.3.2889.peg | -
DHPS: dihydropteroate synthase | 2-Amino-4-hydroxy-6-hydroxymethyl-7,8-dihydropteridine + 4-Aminobenzoate -> Dihydropteroate + H2O | cytosol | 2.5.1.15 | ABK1_RS15095 | -
DHFS: dihydrofolate synthase | ATP + Dihydropteroate + L-glutamate -> ADP + 7,8-Dihydrofolate + H+ + phosphate | cytosol | 6.3.2.12 | 696749.3.3203_11_19.peg | -
DHFOR2: dihydrofolate reductase | 7,8-Dihydrofolate + NADP+ <-> Folate + NADPH | cytosol | 1.5.1.3 | ABK1_RS02610 | -
DHFR: Dihydrofolate Reductase | 7,8-Dihydrofolate + H+ + NADPH <-> NADP+ + 5,6,7,8-Tetrahydrofolate | cytosol | 1.5.1.3 | 696749.3.2416_12.peg or 696749.3.503_12.peg | -
FPGS_tm: TetrahydrofolateL-glutamate gamma-ligase (ADP-forming) | ATP + L-glutamate + 5,6,7,8-Tetrahydrofolate -> ADP + H+ + phosphate + Tetrahydrofolyl-[Glu](2) | cytosol | 6.3.2.17 | 696749.3.3203_11_19.peg | -
GLUFORT: Glutamate formiminotransferase (EC 2.1.2.5) @ Glutamate formyltransferase | 5-Formiminotetrahydrofolate + L-glutamate <-> N-Formimidoyl-L-glutamate + H+ + 5,6,7,8-Tetrahydrofolate | cytosol | 2.1.2.5 | - | -
FOLD3: dihydropteroate synthase | 2-Amino-4-hydroxy-6-hydroxymethyl-7,8-dihydropteridine diphosphate + 4-Aminobenzoate -> Dihydropteroate + Diphosphate | cytosol | 2.5.1.15 | 696749.3.257.peg or 696749.3.3011.peg | -
FPGS7: Folylpolyglutamate Synthetase (10Fthf) | 10-Formyltetrahydrofolate + ATP + 4 L-glutamate -> 10-formyltetrahydrofolate-[Glu](5) + ADP + 3 H2O + H+ + phosphate | cytosol | 6.3.2.17 | ABK1_RS16060 and ABK1_RS16060 | -
AKP1: alkaline phosphatase (Dihydroneopterin) | 7,8-dihydroneopterin 3-triphosphate(4-) + 3 H2O -> Dihydroneopterin + 2 H+ + 3 phosphate | cytosol | 3.1.3.1 | ABK1_RS02645 | -
DHNPA: dihydroneopterin aldolase | Dihydroneopterin -> 2-Amino-4-hydroxy-6-hydroxymethyl-7,8-dihydropteridine + glycolaldehyde | cytosol | 4.1.2.25 | 696749.3.1366_7.peg | -
HPPK: 2-amino-4-hydroxy-6-hydroxymethyldihydropteridine diphosphokinase | 2-Amino-4-hydroxy-6-hydroxymethyl-7,8-dihydropteridine + ATP -> 2-Amino-4-hydroxy-6-hydroxymethyl-7,8-dihydropteridine diphosphate + AMP + H+ | cytosol | 2.7.6.3 | 696749.3.1367.peg or 696749.3.627.peg | -
DAPMDH: Meso-diaminopimelate D-dehydrogenase | meso-2,6-Diaminoheptanedioate + H2O + NADP+ <-> H+ + L-2-Amino-6-oxopimelate + NADPH + Ammonium | cytosol | 1.4.1.16 | 696749.3.2963.peg | -
DNTPPA: Dihydroneopterin triphosphate pyrophosphatase | 7,8-dihydroneopterin 3-triphosphate(4-) + H2O -> Dihydroneopterin monophosphate + H+ + Diphosphate | cytosol | 3.6.1.- | - | -
DNMPPA: Dihydroneopterin monophosphate dephosphorylase | Dihydroneopterin monophosphate + H2O -> Dihydroneopterin + phosphate | cytosol | 3.6.1.- | - | -
FTHFCL: 5-Formethyltetrahydrofolate Cyclo-Ligase | 5-formyltetrahydrofolate(2-) + ATP -> ADP + 5,10-Methenyltetrahydrofolate + phosphate | cytosol | 6.3.3.2 | ABK1_RS05305 | -
MTHFC: Methenyltetrahydrofolate Cyclohydrolase | H2O + 5,10-Methenyltetrahydrofolate <-> 10-Formyltetrahydrofolate + H+ | cytosol | 3.5.4.9 | ABK1_RS15060 and ABK1_RS15060 | -
FTHFD: formyltetrahydrofolate deformylase | 10-Formyltetrahydrofolate + H2O -> Formate + H+ + 5,6,7,8-Tetrahydrofolate | cytosol | 3.5.1.10 | ABK1_RS02580 | -
MTHFD: Methylenetetrahydrofolate Dehydrogenase (NADP) | 5,10-Methylenetetrahydrofolate + NADP+ <-> 5,10-Methenyltetrahydrofolate + NADPH | cytosol | 1.5.1.5 | ABK1_RS15060 and ABK1_RS15060 | -
METFR: methylenetetrahydrofolate reductase NADPH2 | 5-Methyltetrahydrofolate + NADP+ <-> 2 H+ + 5,10-Methylenetetrahydrofolate + NADPH | cytosol | 1.5.1.20 | ABK1_RS11880 | -
r0120: GTP 7, 8-8, 9-Dihydrolase | GTP + H2O -> Formamidopyrimidine nucleoside triphosphate | cytosol | 3.5.4.16 | ABK1_RS13615 | -
r0775: Formamidopyrimidine Nucleoside Triphosphate 7, 8-8, 9-Dihydrolase | Formamidopyrimidine nucleoside triphosphate + H2O -> 2,5-Diaminopyrimidine nucleoside triphosphate + Formate + H+ | cytosol | 3.5.4.16 | ABK1_RS13615 | -
r0777: GTP 7, 8-8, 9-Dihydrolase | 2,5-Diaminopyrimidine nucleoside triphosphate -> 2,5-Diamino-6-(5-triphosphoryl-3,4-trihydroxy-2-oxopentyl)- amino-4-oxopyrimidine | cytosol | 3.5.4.16 | ABK1_RS13615 | -
r0708: 2-Amino-4-Hydroxy-6- (Erythro-1, 2, 3-Trihydroxypropyl) Dihydropteridine Triphosphate 7, 8-8, 9-Dihydrolase | 7,8-dihydroneopterin 3-triphosphate(4-) + H2O -> 2,5-Diamino-6-(5-triphosphoryl-3,4-trihydroxy-2-oxopentyl)- amino-4-oxopyrimidine | cytosol | 3.5.4.16 | ABK1_RS13615 | -